One subsystem of Generic genome-scale metabolic model of Homo sapiens (QuantitativeBiology/ai-hackathon-humangem), a genome-scale metabolic model of Homo sapiens: 11 reactions and 8 genes.

- NAD+ + pregnenolone => H+ + NADH + pregn-5-ene-3,20-dione in the cytosol. Pregnenolone:NAD+ 3-oxidoreductase (EC 1.1.1.145), encoded by HSD3B1 or HSD3B2. PMID 2243100, 2770297, 1944309, 12832414.
- pregn-5-ene-3,20-dione => progesterone in the cytosol. steroid Delta-isomerase (pregn-5-ene-3,20-dione) (EC 5.3.3.1), encoded by HSD3B1 or HSD3B2. PMID 2243100, 2770297, 1944309, 12832414.
- H+ + NADPH + O2 + progesterone => 17alpha-hydroxyprogesterone + H2O + NADP+ in the cytosol. cytochrome P450 (progesterone) (EC 1.14.14.19), encoded by CYP17A1. PMID 10406467.
- 17alpha-hydroxyprogesterone + NADPH + O2 => 4-androstene-3,17-dione + acetate + H2O + NADP+ in the cytosol. cytochrome P450 (17alpha-hydroxyprogesterone) (EC 1.14.99.-), encoded by CYP17A1. PMID 7578007, 10049998, 10049998, 7578007.
- 17alpha-hydroxyprogesterone + H+ + NADPH + O2 => 11-deoxycortisol + H2O + NADP+ in the cytosol. cytochrome P450 (17alpha-hydroxyprogesterone) (EC 1.14.14.16), encoded by CYP21A2. PMID 3487786, 3038528.
- 17alpha-hydroxyprogesterone + NADPH + O2 <=> 4-androstene-3,17-dione + acetate + H2O + NADP+ in the endoplasmic reticulum. cytochrome P450 (17alpha-hydroxyprogesterone) (EC 1.14.99.-), encoded by CYP17A1. PMID 7578007, 10049998, 10049998, 7578007.
- 11-deoxycortisol + H+ + NADPH + O2 => cortisol + H2O + NADP+ in the mitochondria. steroid,reduced ferredoxin:oxygen oxidoreductase (11-hydroxylating) (EC 1.14.15.4), encoded by CYP11B1 or CYP11B2. PMID 2592361, 1741400, 9536209.
- cortisol + H+ + 2 NADPH + O2 => 11beta-hydroxyandrost-4-ene-3,17-dione + acetate + 2 H2O + 2 NADP+ in the mitochondria. steroid 11beta-monooxygenase (cortisol) (EC 1.14.15.4, 1.14.99.-), encoded by CYP17A1 or CYP11B1 or CYP11B2. PMID 10049998.
- cortisol + NADP+ => cortisone + H+ + NADPH in the cytosol. Cortisol:NADP+ 11-oxidoreductase (EC 1.1.1.146), encoded by HSD11B1. PMID 1885595.
- cortisol + H+ + 2 NADPH + O2 => 11beta-hydroxyandrost-4-ene-3,17-dione + acetate + 2 H2O + 2 NADP+ in the cytosol. steroid 11beta-monooxygenase (cortisol) (EC 1.14.15.4, 1.14.14.19), encoded by CYP17A1 or CYP11B1 or CYP11B2 or BCO2. PMID 10049998.
- cortisol + H+ + 2 NADPH + O2 => 11beta-hydroxyandrost-4-ene-3,17-dione + acetate + 2 H2O + 2 NADP+ in the endoplasmic reticulum. steroid 11beta-monooxygenase (cortisol) (EC 1.14.15.4, 1.14.99.-), encoded by CYP17A1 or CYP11B1 or CYP11B2. PMID 10049998.

Subsystem: Glucocorticoid biosynthesis